BIN_10_SEED_model (joshamilton/Hamilton_acI_2017): Terpenoid backbone biosynthesis
Organism: an organism or community that the file does not name
10 reactions and 7 genes.
The model file names no subsystems; reactions are grouped by the subsystem or pathway that their identifiers have in BiGG, VMH, KEGG or MetaCyc, so a group may be only a fragment of its pathway.

1. ATP: 4-(Cytidine 5'-diphospho)-2-C-methyl-D-erythritol, EC 2.7.1.148
   4--cytidine5-diphospho-2-C-methyl-D-erythritol + ATP <-> 2-phospho-4--cytidine5-diphospho-2-C-methyl-D-erythritol + ADP  (cytosol_0)
   Genes: BIN_10_CDS_1666

2. 2-Phospho-4-(cytidine 5'-diphospho)-2-C-methyl-D-erythritol, EC 4.6.1.12
   2-phospho-4--cytidine5-diphospho-2-C-methyl-D-erythritol <-> 2-C-methyl-D-erythritol2-4-cyclodiphosphate + CMP  (cytosol_0)
   Genes: BIN_10_CDS_1300

3. isopentenyl-diphosphate:NAD(P)+ oxidoreductase, EC 1.17.1.2
   H+ + 1-Hydroxy-2-methyl-2-butenyl 4-diphosphate + NADPH -> Isopentenyldiphosphate + NADP + H2O  (cytosol_0)
   Genes: BIN_10_CDS_1465

4. trans,trans-Farnesyl-diphosphate:isopentenyl-diphosphate, EC 2.5.1.29
   Isopentenyldiphosphate + Farnesyldiphosphate -> Geranylgeranyl diphosphate + PPi  (cytosol_0)
   Genes: BIN_10_CDS_1386 or BIN_10_CDS_1824

5. Geranyl-diphosphate:isopentenyl-diphosphate geranyltrans-transferase, EC 2.5.1.1
   Isopentenyldiphosphate + Geranyldiphosphate -> PPi + Farnesyldiphosphate  (cytosol_0)
   Genes: BIN_10_CDS_1386 or unknown genes and BIN_10_CDS_1824 and unknown gene)

6. Dimethylallyl-diphosphate:isopentenyl-diphosphate, EC 2.5.1.1
   Isopentenyldiphosphate + DMAPP -> PPi + Geranyldiphosphate  (cytosol_0)
   Genes: unknown genes and BIN_10_CDS_1824 and unknown gene

7. dimethyallyl diphosphate:NADP+ oxidoreductase, EC 1.17.1.2
   H+ + 1-Hydroxy-2-methyl-2-butenyl 4-diphosphate + NADPH -> NADP + H2O + DMAPP  (cytosol_0)
   Genes: BIN_10_CDS_1465

8. 1-Deoxy-D-xylulose-5-phosphate isomeroreductase, EC 1.1.1.267
   NADP + 2-C-methyl-D-erythritol4-phosphate <-> H+ + 1-deoxy-D-xylulose5-phosphate + NADPH  (cytosol_0)
   Genes: BIN_10_CDS_919 or BIN_10_CDS_2022

9. 1-hydroxy-2-methyl-2-(E)-butenyl 4-diphosphate reductase (ipdp), EC 1.17.1.2
   H+ + NADH + 1-Hydroxy-2-methyl-2-butenyl 4-diphosphate -> Isopentenyldiphosphate + H2O + NAD  (cytosol_0)
   Genes: BIN_10_CDS_1465

10. 1-hydroxy-2-methyl-2-(E)-butenyl 4-diphosphate reductase (dmpp), EC 1.17.1.2
   H+ + NADH + 1-Hydroxy-2-methyl-2-butenyl 4-diphosphate -> H2O + NAD + DMAPP  (cytosol_0)
   Genes: BIN_10_CDS_1465